ROS detoxification in Klebsiella pneumoniae subsp pneumoniae HS11286
Subsystem of AGORA2 Klebsiella pneumoniae subsp pneumoniae HS11286, a genome-scale metabolic model of Klebsiella pneumoniae subsp pneumoniae HS11286, version 2.01. It holds 3 reactions and 6 genes.
Reactions are grouped by the subsystem they have in other AGORA2 strains.

1. Superoxide Dismutase (SPODM), EC 1.15.1.1
   2 H+ + 2 superoxide -> Hydrogen peroxide + O2  (cytoplasm)
   Genes: KPHS_00690 or KPHS_29760 or KPHS_29660
   KEGG R00275; MetaNetX MNXR104498

2. hydrogen peroxide reductase (thioredoxin) (THIORDXi), EC 1.11.1.7
   Hydrogen peroxide + Reduced thioredoxin -> 2 H2O + Oxidized thioredoxin  (cytoplasm)
   Genes: KPHS_01290 or KPHS_01290 [YP_005224429.1]
   MetaNetX MNXR84323

3. Hydrogen-Peroxide:Hydrogen-Peroxide Oxidoreductase Ec:1.11.1.6 (r0010)
   2 Hydrogen peroxide -> 2 H2O + O2  (cytoplasm)
   Genes: KPHS_21360 or KPHS_27750 or KPHS_21360 or KPHS_27750
   MetaNetX MNXR1045